SRR9275525.asm1 (Gibbons-Lab/2021_microbiome_course_data): Secondary transporters
Organism: an organism or community that the file does not name
6 reactions and 4 genes.
The model file names no subsystems; reactions are grouped by the subsystem or pathway that their identifiers have in BiGG, VMH, KEGG or MetaCyc, so a group may be only a fragment of its pathway.

- Cellobiose [extracellular space] + H+ [extracellular space] => Cellobiose [cytosol] + H+ [cytosol]. CELBt2, encoded by k141_25_53.
- Beta D-Galactose [extracellular space] + H+ [extracellular space] => Beta D-Galactose [cytosol] + H+ [cytosol]. GALt2_3, encoded by k141_25_53.
- Alpha D-glucose [extracellular space] + H+ [extracellular space] => Alpha D-glucose [cytosol] + H+ [cytosol]. GLCAt2, encoded by k141_25_53.
- H+ [extracellular space] + Sodium [extracellular space] => H+ [cytosol] + Sodium [cytosol]. NAt6, encoded by k141_14_36.
- H+ [extracellular space] + D-Sorbitol [extracellular space] => H+ [cytosol] + D-Sorbitol [cytosol]. D sorbitol transport in via proton symport, encoded by k141_25_44 or k141_25_53.
- Uracil [extracellular space] + Xanthine [extracellular space] => Uracil [cytosol] + Xanthine [cytosol]. XANt3, encoded by k141_6_28.

Genes: k141_25_53, k141_14_36, k141_25_44, k141_6_28